Purine catabolism in Staphylococcus aureus M1510
Subsystem of AGORA2 Staphylococcus aureus M1510, a genome-scale metabolic model of Staphylococcus aureus M1510, version 2.01. It holds 10 reactions and 9 genes.

reaction | equation | compartment | EC | gene rule | PMID
5aizc decarboxylase | 5-amino-1-(5-phospho-D-ribosyl)imidazole-4-carboxylate + proton => 5-amino-1-(5-phospho-D-ribosyl)imidazole + Carbon dioxide | cytosol | 4.1.1.21 | (WWS_RS08810 and WWS_RS08805) or WWS_RS08810 or WWS_RS08805 | -
adenosine hydrolase | Adenosine + Water => Adenine + D-ribose | cytosol | 3.2.2.8 | WWS_RS05105 | -
Purine-Nucleoside Phosphorylase (Deoxyadenosine) | 2-deoxyadenosine + hydrogenphosphate <=> 2-Deoxy-D-ribose 1-phosphate + Adenine | cytosol | 2.4.2.1 | WWS_RS14865 or WWS_RS04575 | -
Purine-Nucleoside Phosphorylase (Deoxyguanosine) | Deoxyguanosine + hydrogenphosphate <=> 2-Deoxy-D-ribose 1-phosphate + Guanine | cytosol | 2.4.2.1, 2.4.2.4 | WWS_RS04575 or WWS_RS14865 | -
Purine-Nucleoside Phosphorylase (Deoxyinosine) | Deoxyinosine + hydrogenphosphate <=> 2-Deoxy-D-ribose 1-phosphate + Hypoxanthine | cytosol | 2.4.2.1, 2.4.2.4 | WWS_RS14865 or WWS_RS04575 | -
Purine-Nucleoside Phosphorylase (Inosine) | Inosine + hydrogenphosphate <=> Hypoxanthine + alpha-D-Ribose 1-phosphate | cytosol | 2.4.2.1, 2.4.2.15 | WWS_RS14865 or WWS_RS04575 | -
Purine-Nucleoside Phosphorylase (Guanosine) | Guanosine + hydrogenphosphate <=> Guanine + alpha-D-Ribose 1-phosphate | cytosol | 2.4.2.1, 2.4.2.15 | WWS_RS04575 or WWS_RS14865 | -
5-Nucleotidase (IMP) | Water + IMP => Inosine + hydrogenphosphate | cytosol | 3.1.3.5, 3.1.3.99 | WWS_RS17790 | -
xanthine phosphoribosyltransferase | 5-Phospho-alpha-D-ribose 1-diphosphate + Xanthine => Diphosphate + Xanthosine 5-phosphate | cytosol | 2.4.2.22, 2.4.2.8 | 1169277.3.332.peg | -
Xanthine phosphoribosyltransferase, reversible | Diphosphate + Xanthosine 5-phosphate <=> 5-Phospho-alpha-D-ribose 1-diphosphate + Xanthine | cytosol | 2.4.2.22, 2.4.2.8 | WWS_RS06295 or WWS_RS05795 | -

Genes: WWS_RS08810, WWS_RS08805, WWS_RS05105, WWS_RS17790, WWS_RS14865, WWS_RS04575, 1169277.3.332.peg, WWS_RS06295, WWS_RS05795